One subsystem of C_reinhardtii_iCre1355_auto (ankueken/network_reduction_by_balanced_complexes), a genome-scale metabolic model of an organism or community that the file does not name: 7 reactions.
The model file names no subsystems; reactions are grouped by the subsystem or pathway that their identifiers have in BiGG, VMH, KEGG or MetaCyc, so a group may be only a fragment of its pathway.

1. Dihydrofolate reductase (NAD+), EC 1.5.1.3
   7,8-Dihydrofolate + H+ + NADH -> NAD+ + 5,6,7,8-Tetrahydrofolate  (cytosol)

2. 5-Methyltetrahydrofolate:L-homocysteine S-methyltransferase, EC 2.1.1.13
   5-Methyltetrahydrofolate + L-Homocysteine -> L-Methionine + 5,6,7,8-Tetrahydrofolate  (mitochondrion)

3. 5-Methyltetrahydrofolate:L-homocysteine S-methyltransferase, EC 2.1.1.13
   L-Methionine + 5,6,7,8-Tetrahydrofolate -> 5-Methyltetrahydrofolate + L-Homocysteine  (mitochondrion)

4. 5,10-Methenyltetrahydrofolate aminomethyltransferase (ammonia-forming), EC 2.1.2.10
   S Aminomethyldihydrolipoylprotein CH6NS2X + H+ + 5,6,7,8-Tetrahydrofolate -> Dihydrolipolprotein H2S2X + 5,10-Methylenetetrahydrofolate + Ammonium  (mitochondrion)

5. 5,10-Methenyltetrahydrofolate aminomethyltransferase (ammonia-forming), EC 2.1.2.10
   Dihydrolipolprotein H2S2X + 5,10-Methylenetetrahydrofolate + Ammonium -> S Aminomethyldihydrolipoylprotein CH6NS2X + H+ + 5,6,7,8-Tetrahydrofolate  (mitochondrion)

6. 5-methyltetrahydrofolate:NAD+ oxidoreductase, EC 1.5.1.20
   H+ + 5,10-Methylenetetrahydrofolate + NADH -> 5-Methyltetrahydrofolate + NAD+  (mitochondrion)

7. 5-methyltetrahydrofolate:NADP+ oxidoreductase, EC 1.5.1.20
   H+ + 5,10-Methylenetetrahydrofolate + NADPH -> 5-Methyltetrahydrofolate + NADP+  (mitochondrion)

Subsystem: One carbon pool by folate